De Novo Triacylglycerol Biosynthesis TG(21:0/a-17:0/i-12:0) (SMP0035593, PW036495)

Organism: Homo sapiens
Category: Metabolic

Summary:
A triglyceride (TG, triacylglycerol, TAG, or triacylglyceride) is an ester derived from glycerol and three fatty acids. Triglycerides are the main constituents of body fat in humans and other animals, as well as vegetable fat. They are also present in the blood to enable the bidirectional transference of adipose fat and blood glucose from the liver, and are a major component of human skin oils. (Wikipedia) De novo biosynthesis of triglycerides is also known as the phosphatidic acid pathway, and it is mainly associated with the liver and adipose tissue. All membrane-localized enzymes are coloured dark green in the image. First, dihydroxyacetone phosphate (or glycerone phosphate) from glycolysis is used by the cytosolic enzyme glycerol-3-phosphate dehydrogenase [NAD(+)] to synthesize sn-glycerol 3-phosphate. Second, the mitochondrial outer membrane enzyme glycerol-3-phosphate acyltransferase esterifies an acyl-group to the sn-1 position of sn-glycerol 3-phosphate to form 1-acyl-sn-glycerol 3-phosphate (lysophosphatidic acid or LPA). The next three steps are localized to the endoplasmic reticulum membrane. The enzyme 1-acyl-sn-glycerol-3-phosphate acyltransferase converts LPA into phosphatidic acid (1,2-diacyl-sn-glycerol 3-phosphate) by esterifying an acyl-group to the sn-2 position of the glycerol backbone. Next, magnesium-dependent phosphatidate phosphatase catalyzes the conversion of phosphatidic acid into diacylglycerol. Last, the enzyme diacylglycerol O-acyltransferase synthesizes triacylglycerol from diacylglycerol and a fatty acyl-CoA.

Proteins:
Glycerol-3-phosphate acyltransferase 1, mitochondrial (GPAM, Q9HCL2); Glycerol-3-phosphate dehydrogenase [NAD(+)], cytoplasmic (GPD1, P21695); 1-acyl-sn-glycerol-3-phosphate acyltransferase alpha (AGPAT1, Q99943); Diacylglycerol O-acyltransferase 1 (DGAT1, O75907); Phosphatidate phosphatase LPIN1 (LPIN1, Q14693)

Metabolites:
Anteisoheptadecanoyl-CoA; Coenzyme A; DG(21:0/a-17:0/0:0); Dihydroxyacetone phosphate; Glycerol 3-phosphate; Heneicosanoyl-CoA; Hydrogen Ion; Isododecanoyl-CoA; LPA(21:0/0:0); NAD; NADH; PA(21:0/a-17:0); Phosphate; TG(21:0/a-17:0/i-12:0); Water

Steps:
1. NADH + Dihydroxyacetone phosphate + Hydrogen Ion => NAD + Glycerol 3-phosphate; catalysed by Glycerol-3-phosphate dehydrogenase [NAD(+)], cytoplasmic (GPD1)
2. Heneicosanoyl-CoA + Glycerol 3-phosphate => Coenzyme A + LPA(21:0/0:0); catalysed by Glycerol-3-phosphate acyltransferase 1, mitochondrial (GPAM)
3. Anteisoheptadecanoyl-CoA + LPA(21:0/0:0) => Coenzyme A + PA(21:0/a-17:0); catalysed by 1-acyl-sn-glycerol-3-phosphate acyltransferase alpha (AGPAT1)
4. Water + PA(21:0/a-17:0) => DG(21:0/a-17:0/0:0) + Phosphate; catalysed by Phosphatidate phosphatase LPIN1 (LPIN1)
5. DG(21:0/a-17:0/0:0) + Isododecanoyl-CoA => Coenzyme A + TG(21:0/a-17:0/i-12:0); catalysed by Diacylglycerol O-acyltransferase 1 (DGAT1)

Linked pathways:
Glycolysis via Dihydroxyacetone phosphate

References:
PMID 18238778, PMID 21873652, PMID 16214399, PMID 8944226, PMID 24549054, PMID 7772607, PMID 14702039, PMID 17974005